KBase model GCF_000973725.1: Pyrimidine metabolism
Organism: Pontibacter korlensis
45 reactions and 39 genes.
The model file names no subsystems; reactions are grouped by the subsystem or pathway that their identifiers have in BiGG, VMH, KEGG or MetaCyc, so a group may be only a fragment of its pathway.

reaction | equation | compartment | EC | gene rule | PMID
ATP:CMP phosphotransferase | ATP + CMP + H+ <=> ADP + CDP | cytosol | 2.7.4.14, 2.7.4.25 | PKOR_RS02665 | -
2'-Deoxycytidine diphosphate:oxidized-thioredoxin 2'-oxidoreductase | CDP + trdrd => H2O + dCDP + trdox | cytosol | 1.17.4.1 | (PKOR_RS05905 and PKOR_RS03165) or PKOR_RS05910 | -
ATP:dCDP phosphotransferase | ATP + dCDP <=> ADP + dCTP | cytosol | 2.7.4.6 | PKOR_RS07905 | -
dCTP aminohydrolase | H2O + H+ + dCTP => NH3 + dUTP | cytosol | 3.5.4.13 | PKOR_RS19635 | -
ATP:dUDP phosphotransferase | ATP + dUDP <=> ADP + dUTP | cytosol | 2.7.4.6 | PKOR_RS07905 | -
dUTP nucleotidohydrolase | H2O + dUTP => PPi + 2 H+ + dUMP | cytosol | 3.6.1.19, 3.6.1.23 | PKOR_RS03885 | -
ATP:deoxyuridine 5'-phosphotransferase | ATP + Deoxyuridine <=> ADP + H+ + dUMP | cytosol | 2.7.1.21 | PKOR_RS07875 | -
2'-Deoxyuridine 5'-monophosphate phosphohydrolase | H2O + dUMP => Phosphate + Deoxyuridine | cytosol | 3.1.3.5 | (PKOR_RS09885 and PKOR_RS09890) or PKOR_RS00325 | -
deoxyuridine:orthophosphate 2-deoxy-D-ribosyltransferase | Phosphate + Deoxyuridine <=> Uracil + deoxyribose-1-phosphate | cytosol | 2.4.2.1, 2.4.2.23, 2.4.2.3 | PKOR_RS12575 and PKOR_RS10705 | -
uracil hydro-lyase (adding D-ribose 5-phosphate;pseudouridine-5'-phosphate-forming) | Uracil + ribose-5-phosphate => H2O + Pseudouridine 5'-phosphate | cytosol | 3.2.-.-, 4.2.1.70 | (PKOR_RS16965 and PKOR_RS06795) or (PKOR_RS11570 and PKOR_RS04500 and PKOR_RS12480 and PKOR_RS08790 and PKOR_RS06575) | -
UMP:diphosphate phospho-alpha-D-ribosyltransferase | Uracil + PRPP => PPi + H+ + UMP | cytosol | 2.4.2.9 | PKOR_RS04120 and PKOR_RS09620 | -
Uridine 5'-monophosphate phosphohydrolase | H2O + UMP => Phosphate + Uridine | cytosol | 3.1.3.5 | PKOR_RS09885 and PKOR_RS09890 | -
GTP:uridine 5'-phosphotransferase | GTP + Uridine <=> GDP + H+ + UMP | cytosol | 2.7.1.48 | PKOR_RS08990 | -
ATP:uridine 5'-phosphotransferase | ATP + Uridine <=> ADP + H+ + UMP | cytosol | 2.7.1.48 | PKOR_RS08990 | -
ITP:uridine 5'-phosphotransferase | ITP + Uridine <=> H+ + IDP + UMP | cytosol | 2.7.1.48 | PKOR_RS08990 | -
ITP:cytidine 5'-phosphotransferase | ITP + Cytidine <=> CMP + H+ + IDP | cytosol | 2.7.1.48 | PKOR_RS02665 | -
UDP-glucose glucophosphohydrolase | 2 H+ + Glucose-1-phosphate + UMP => H2O + UDP-glucose | cytosol | 3.6.1.45, 3.6.1.8, 3.6.1.9 | - | -
5,10-Methylenetetrahydrofolate:dUMP C-methyltransferase | 5-10-Methylenetetrahydrofolate + dUMP => dTMP + Dihydrofolate | cytosol | 2.1.1.45 | PKOR_RS18605 | -
Thymidylate 5'-phosphohydrolase | H2O + dTMP => Phosphate + Thymidine | cytosol | 3.1.3.35, 3.1.3.5 | PKOR_RS09885 and PKOR_RS09890 | -
ATP:thymidine 5'-phosphotransferase | ATP + Thymidine <=> ADP + H+ + dTMP | cytosol | 2.7.1.21 | PKOR_RS07875 | -
ATP:dTMP phosphotransferase | ATP + H+ + dTMP => ADP + dTDP | cytosol | 2.7.4.12, 2.7.4.13, 2.7.4.9 | - | -
ATP:dTDP phosphotransferase | ATP + dTDP <=> ADP + TTP | cytosol | 2.7.4.6 | PKOR_RS07905 | -
ATP:dCMP phosphotransferase | ATP + H+ + dCMP <=> ADP + dCDP | cytosol | 2.7.4.14, 2.7.4.25 | PKOR_RS02665 | -
NADPH:oxidized-thioredoxin oxidoreductase | NADPH + H+ + trdox <=> NADP + trdrd | cytosol | 1.6.4.5, 1.8.1.9 | PKOR_RS05665 and PKOR_RS17350 and PKOR_RS12540 and PKOR_RS21545 | -
2'-Deoxyuridine 5'-diphosphate:oxidized-thioredoxin 2'-oxidoreductase | UDP + trdrd => H2O + dUDP + trdox | cytosol | 1.17.4.1 | (PKOR_RS05905 and PKOR_RS03165) or PKOR_RS05910 | -
ATP:CDP phosphotransferase | ATP + CDP <=> ADP + CTP | cytosol | 2.7.4.6 | PKOR_RS07905 | -
UTP:ammonia ligase(ADP-forming) | ATP + NH3 + UTP <=> ADP + Phosphate + CTP + 2 H+ | cytosol | 6.3.4.2 | PKOR_RS17270 | -
CTP aminohydrolase | H2O + CTP + H+ => NH3 + UTP | cytosol | 3.5.4.13 | PKOR_RS19635 | -
UTP:L-glutamine amido-ligase (ADP-forming) | H2O + ATP + L-Glutamine + UTP => ADP + Phosphate + L-Glutamate + CTP + 2 H+ | cytosol | 6.3.4.2 | PKOR_RS17270 | -
UTP:cytidine 5'-phosphotransferase | UTP + Cytidine <=> UDP + CMP + H+ | cytosol | 2.7.1.48 | PKOR_RS08990 | -
ATP:UDP phosphotransferase | ATP + UDP <=> ADP + UTP | cytosol | 2.7.4.6 | PKOR_RS07905 | -
2'-Deoxycytidine 5'-monophosphate phosphohydrolase | H2O + dCMP => Phosphate + Deoxycytidine | cytosol | 3.1.3.-, 3.1.3.5 | PKOR_RS09885 and PKOR_RS09890 | -
Deoxycytidine aminohydrolase | H2O + H+ + Deoxycytidine => NH3 + Deoxyuridine | cytosol | 3.5.4.14, 3.5.4.5 | PKOR_RS10590 | -
Cytosine aminohydrolase | H2O + H+ + Cytosine => NH3 + Uracil | cytosol | 3.5.4.1 | PKOR_RS21620 | -
Orotidine-5'-phosphate:diphosphate phospho-alpha-D-ribosyl-transferase | PRPP + Orotate => PPi + H+ + Orotidylic acid | cytosol | 2.4.2.10 | PKOR_RS17605 | -
orotidine-5'-phosphate carboxy-lyase (UMP-forming) | H+ + Orotidylic acid => CO2 + UMP | cytosol | 4.1.1.23 | PKOR_RS10655 | -
(S)-Dihydroorotate amidohydrolase | H2O + S-Dihydroorotate <=> H+ + N-Carbamoyl-L-aspartate | cytosol | 3.5.2.3 | PKOR_RS11200 and PKOR_RS04100 | -
Cytidine-5'-monophosphate phosphohydrolase | H2O + CMP => Phosphate + Cytidine | cytosol | 3.1.3.5, 3.1.3.91 | PKOR_RS09885 and PKOR_RS09890 | -
GTP:cytidine 5'-phosphotransferase | GTP + Cytidine <=> GDP + CMP + H+ | cytosol | 2.7.1.-, 2.7.1.48 | PKOR_RS08990 | -
ATP:cytidine 5'-phosphotransferase | ATP + Cytidine <=> ADP + CMP + H+ | cytosol | 2.7.1.-, 2.7.1.213, 2.7.1.48 | PKOR_RS08990 | -
Cytidine aminohydrolase | H2O + H+ + Cytidine => NH3 + Uridine | cytosol | 3.5.4.5 | PKOR_RS10590 | -
5-Methylcytosine aminohydrolase | H2O + H+ + 5-Methylcytosine => NH3 + Thymine | cytosol | 3.5.4.1 | PKOR_RS21620 | -
P1,P4-bis(5'-uridyl)-tetraphosphate uridylohydrolase | H2O + UppppU => UTP + H+ + UMP | cytosol | 3.6.1.17 | PKOR_RS17610 | -
hydrogen-carbonate:L-glutamine amido-ligase (ADP-forming, carbamate-phosphorylating) | H2O + 2 ATP + L-Glutamine + H2CO3 => 2 ADP + Phosphate + L-Glutamate + 2 H+ + Carbamoylphosphate | cytosol | 6.3.5.5 | PKOR_RS04700 and PKOR_RS08615 | -
Carbamoyl-phosphate:L-aspartate carbamoyltransferase | L-Aspartate + Carbamoylphosphate => Phosphate + H+ + N-Carbamoyl-L-aspartate | cytosol | 2.1.3.2 | PKOR_RS09615 | -

Genes: PKOR_RS02665, PKOR_RS07905, PKOR_RS09885, PKOR_RS09890, PKOR_RS10655, PKOR_RS21620, PKOR_RS17605, PKOR_RS11200, PKOR_RS04100, PKOR_RS08990, PKOR_RS07875, PKOR_RS16965, PKOR_RS06795, PKOR_RS11570, PKOR_RS04500, PKOR_RS12480, PKOR_RS08790, PKOR_RS06575, PKOR_RS04120, PKOR_RS09620, PKOR_RS17270, PKOR_RS09615, PKOR_RS17610, PKOR_RS19635, PKOR_RS04700, PKOR_RS08615, PKOR_RS10590, PKOR_RS05905, PKOR_RS03165, PKOR_RS05910, PKOR_RS00325, PKOR_RS12575, PKOR_RS10705, PKOR_RS03885, PKOR_RS05665, PKOR_RS17350, PKOR_RS12540, PKOR_RS21545, PKOR_RS18605